# Carbon fixation pathways in prokaryotes - Enterobacter sp. JBIWA008
KEGG pathway env00720
Organism: Enterobacter sp. JBIWA008 (Prokaryotes > Bacteria > Enterobacteria > Enterobacter)
Derived from the reference map by orthology, which does not show that the pathway is active here.
Only part of this genome's gene assignments is listed here.
Class: Metabolism > Energy metabolism

Carbon fixation is an important pathway for autotrophs living in various environments. Plants and cyanobacteria fix CO2 as organic compounds using solar energy mainly by the reductive pentose phosphate cycle (also called Calvin cycle, Calvin-Benson cycle, or Calvin-Benson-Bassham cycle). There are, at least, five additional carbon fixation pathways known to exist in autotrophic bacteria and archaea, which differ in reducing compounds, energy source, and oxygen sensitivity of enzymes. (i) The reductive citric acid cycle (Arnon-Buchanan cycle) is found in microaerophiles and anaerobes, such as green sulfur bacteria. In one complete turn of this cycle, four molecules of CO2 are fixed by the enzymes that are sensitive to oxygen, resulting in the production of one molecule of oxaloacetate, which is itself an intermediate of the cycle. (ii) The reductive acetyl-CoA pathway (Wood-Ljungdahl pathway) is found in strictly anaerobic bacteria and archaea (Proteobacteria, Planctomycetes, Spirochaetes, and Euryarchaeota), some of which are methane-forming. A bifunctional enzyme, carbon monoxide dehydrogenase/acetyl-CoA synthase, catalyzes the reactions from CO2 to CO and from CO2 to a methyl group, and then to generate acetyl-CoA. (iii) The 3-hydroxypropionate bicycle is found in some green non-sulphur bacteria of the family Chloroflexaceae. In one complete turn of this bicycle, three molecules of bicarbonate are converted into one molecule of pyruvate. In addition, this bicycle provides the secondary benefit of useful intermediates for biosynthesis: acetyl-CoA, glyoxylate, and succinyl-CoA. (iv) The hydroxypropionate-hydroxybutyrate cycle is found in aerobic Crenarchaeota, Acidianus, Metallosphaera, and Sulfolobales. Some of the intermediates and the carboxylation reactions are the same as in the 3-hydroxypropionate bicycle. One complete turn of this cycle generates two molecules of acetyl-CoA, one of which is reutilized in the the cycle and the other is removed for cell material biosynthesis. (v) The dicarboxylate-hydroxybutyrate cycle was named after its intermediates: succinate (a kind of dicarboxylate) and hydroxybutyrate. This cycle has been found only in Ignicoccus hospitals, a strictly anaerobic hyperthermophilic archaea. Recent genome study suggests that this cycle may exist in Desulfurococcales (to which Ignicoccus belongs) and Thermoproteales (a taxon close to the origin of archaea). The first half of the cycle, from acetyl-CoA to succinate-CoA, corresponds to the reductive citric acid cycle and the latter half of the cycle, from succinate-CoA to two molecules of acetyl-CoA, corresponds to the hydroxypropionate-hydroxybutyrate cycle.

Phosphate acetyltransferase-acetate kinase pathway, acetyl-CoA => acetate (module M00579, complete in this genome)
Step 1: Acetyl-CoA <=> Acetyl phosphate. Acetyl-CoA + Orthophosphate <=> CoA + Acetyl phosphate (R00230, EC 2.3.1.8). Catalysed by phosphate acetyltransferase: pta (KGP24_16045).
Step 2: Acetyl phosphate <=> Acetate. ATP + Acetate <=> ADP + Acetyl phosphate (R00315, EC 2.7.2.1). Catalysed by acetate kinase: ackA (KGP24_16040).

Reductive citrate cycle (Arnon-Buchanan cycle) (module M00173, partly present)
Step 1: Acetyl-CoA => Pyruvate. 2 Reduced ferredoxin + Acetyl-CoA + CO2 + 2 H+ <=> 2 Oxidized ferredoxin + Pyruvate + CoA (R01196, EC 1.2.7.1). Catalysed by pyruvate-ferredoxin/flavodoxin oxidoreductase: nifJ (KGP24_12670). Alternatively: Pyruvate + CoA + Oxidized flavodoxin <=> Acetyl-CoA + CO2 + Reduced flavodoxin (R10866, EC 1.2.8.1). Catalysed by pyruvate-ferredoxin/flavodoxin oxidoreductase: nifJ.
Step 2: Pyruvate => Phosphoenolpyruvate. Reaction R00199 or R00206.
Step 3: Phosphoenolpyruvate => Oxaloacetate. Orthophosphate + Oxaloacetate <=> H2O + Phosphoenolpyruvate + CO2 (R00345, EC 4.1.1.31). Catalysed by phosphoenolpyruvate carboxylase: ppc (KGP24_22555).
Step 4: Oxaloacetate => (S)-Malate. (S)-Malate + NAD+ <=> Oxaloacetate + NADH + H+ (R00342, EC 1.1.1.37). Catalysed by malate dehydrogenase: mdh (KGP24_20890).
Step 5: (S)-Malate <=> Fumarate. (S)-Malate <=> Fumarate + H2O (R01082, EC 4.2.1.2). Catalysed by fumarate hydratase D: fumD (KGP24_10420); fumarate hydratase, class II: fumC (KGP24_10730).
Step 6: Fumarate <=> Succinate. Quinone + Succinate <=> Hydroquinone + Fumarate (R02164, EC 1.3.5.1). Catalysed by succinate dehydrogenase flavoprotein subunit: sdhA (KGP24_06820); succinate dehydrogenase iron-sulfur subunit: sdhB (KGP24_06825); succinate dehydrogenase flavoprotein subunit: frdA (KGP24_02205); succinate dehydrogenase subunit C: frdC (KGP24_02195); succinate dehydrogenase subunit D: frdD (KGP24_02190).
Step 7: Succinate => Succinyl-CoA. ATP + Succinate + CoA <=> ADP + Orthophosphate + Succinyl-CoA (R00405, EC 6.2.1.5). Catalysed by succinyl-CoA synthetase alpha subunit: sucD (KGP24_06845); succinyl-CoA synthetase beta subunit: sucC (KGP24_06840).
Step 8: Succinyl-CoA => 2-Oxoglutarate. Reaction R01197.
Step 9: 2-Oxoglutarate => Isocitrate. Isocitrate + NADP+ <=> 2-Oxoglutarate + CO2 + NADPH + H+ (R00267, EC 1.1.1.42). Catalysed by isocitrate dehydrogenase: icd (KGP24_09485).
Step 10: Isocitrate => cis-Aconitate. Isocitrate <=> cis-Aconitate + H2O (R01900, EC 4.2.1.3). Catalysed by aconitate hydratase 2 / 2-methylisocitrate dehydratase: acnB (KGP24_03965).
Step 11: cis-Aconitate => Citrate. Citrate <=> cis-Aconitate + H2O (R01325, EC 4.2.1.3). Catalysed by aconitate hydratase 2 / 2-methylisocitrate dehydratase: acnB.
Step 12: Citrate => (3S)-Citryl-CoA. Reaction R01322.
Step 13: (3S)-Citryl-CoA => Oxaloacetate + Acetyl-CoA. Reaction R00354.

Further reactions
Acetyl-CoA => Malonyl-CoA. ATP + Acetyl-CoA + HCO3- <=> ADP + Orthophosphate + Malonyl-CoA (R00742, EC 6.4.1.2). Catalysed by acetyl-CoA carboxylase, biotin carboxylase subunit: accC (KGP24_21005); acetyl-CoA carboxylase carboxyl transferase subunit beta: accD (KGP24_16165); acetyl-CoA carboxylase biotin carboxyl carrier protein: accB (KGP24_21000).
CO2 => Formate. CO2 + Hydrogen <=> Formate (R12754, EC 1.17.98.5). Catalysed by formate dehydrogenase (hydrogenase) / hydrogen-dependent carbon dioxide reductase: fdhF (KGP24_01910), fdhF (KGP24_10320).
10-Formyltetrahydrofolate => 5,10-Methenyltetrahydrofolate. 5,10-Methenyltetrahydrofolate + H2O <=> 10-Formyltetrahydrofolate + H+ (R01655, EC 3.5.4.9). Catalysed by methylenetetrahydrofolate dehydrogenase (NADP+) / methenyltetrahydrofolate cyclohydrolase: folD (KGP24_05920).
5,10-Methenyltetrahydrofolate => 5,10-Methylenetetrahydrofolate. 5,10-Methylenetetrahydrofolate + NADP+ <=> 5,10-Methenyltetrahydrofolate + NADPH (R01220, EC 1.5.1.5). Catalysed by methylenetetrahydrofolate dehydrogenase (NADP+) / methenyltetrahydrofolate cyclohydrolase: folD.
5,10-Methylenetetrahydrofolate => 5-Methyltetrahydrofolate. 5-Methyltetrahydrofolate + NAD+ <=> 5,10-Methylenetetrahydrofolate + NADH + H+ (R07168, EC 1.5.1.54). Catalysed by methylenetetrahydrofolate reductase (NADH): metF (KGP24_22580).
Acetate => Acetyl-CoA. ATP + Acetate + CoA <=> AMP + Diphosphate + Acetyl-CoA (R00235, EC 6.2.1.1). Catalysed by acetyl-CoA synthetase: acs (KGP24_01860).

Modules complete in this genome
Phosphate acetyltransferase-acetate kinase pathway, acetyl-CoA => acetate (M00579)
